Oxidative Phosphorylation in Syntrophus gentianae DSM 8423
Subsystem of EMBL GEMs Syntrophus gentianae DSM 8423, a genome-scale metabolic model of Syntrophus gentianae DSM 8423. It holds 13 reactions and 10 genes.
The model file names no subsystems; reactions are grouped by the subsystem or pathway that their identifiers have in BiGG, VMH, KEGG or MetaCyc, so a group may be only a fragment of its pathway.

1. Calcium transport via ABC system (CA2abc), EC 3.6.3.8
   ATP [cytosol] + H2O [cytosol] + Calcium [extracellular space] -> ADP [cytosol] + Calcium [cytosol] + H+ [cytosol] + Phosphate [cytosol]
   Genes: WP_093883028.1

2. Formate dehydrogenase (quinone-8: 2 protons) (FDH2), EC 1.2.2.1
   Formate [cytosol] + 3 H+ [cytosol] + Ubiquinone-8 [cytosol] -> CO2 [cytosol] + Ubiquinol-8 [cytosol] + 2 H+ [extracellular space]
   Genes: WP_093882457.1 or (WP_093882079.1 and WP_093883961.1 and WP_093883963.1)

3. Formate Dehydrogenase (menaquinone-8: 2 protons) (FDH3), EC 1.2.2.1
   Formate [cytosol] + 3 H+ [cytosol] + Menaquinone 8 [cytosol] -> CO2 [cytosol] + Menaquinol 8 [cytosol] + 2 H+ [extracellular space]
   Genes: WP_093882079.1 and WP_093883961.1 and WP_093883963.1

4. Formate dehydrogenase (quinone-8) (periplasm) (FDH4pp)
   2 H+ [cytosol] + Ubiquinone-8 [cytosol] + Formate [periplasm] -> Ubiquinol-8 [cytosol] + CO2 [periplasm] + H+ [periplasm]
   Genes: (WP_093883961.1 and WP_093883963.1) or (WP_093882079.1 and WP_093883961.1 and WP_093883963.1)

5. Formate dehydrogenase (quinone-8) (periplasm) (FDH4pp_1), EC 1.2.2.1
   2 H+ [cytosol] + Ubiquinone-8 [cytosol] + Formate [periplasm] -> CO2 [cytosol] + Ubiquinol-8 [cytosol] + H+ [periplasm]
   Genes: WP_093882079.1 and WP_093883961.1 and WP_093883963.1

6. Formate Dehydrogenase (menaquinone-8) (periplasm) (FDH5pp)
   2 H+ [cytosol] + Menaquinone 8 [cytosol] + Formate [periplasm] -> Menaquinol 8 [cytosol] + CO2 [periplasm] + H+ [periplasm]
   Genes: WP_093882079.1 and WP_093883961.1 and WP_093883963.1

7. Formate Dehydrogenase (menaquinone-8) (periplasm) (FDH5pp_1), EC 1.2.2.1
   2 H+ [cytosol] + Menaquinone 8 [cytosol] + Formate [periplasm] -> CO2 [cytosol] + Menaquinol 8 [cytosol] + H+ [periplasm]
   Genes: WP_093882079.1 and WP_093883961.1 and WP_093883963.1

8. NADH dehydrogenase (menaquinone-8 & 0 protons) (NADH10)
   H+ + Menaquinone 8 + Nicotinamide adenine dinucleotide - reduced -> Menaquinol 8 + Nicotinamide adenine dinucleotide  (cytosol)
   Genes: WP_093881956.1

9. NADPH Quinone Reductase (Menaquinone-8) (NADPHQR3)
   H+ + Menaquinone 8 + Nicotinamide adenine dinucleotide phosphate - reduced -> Menaquinol 8 + Nicotinamide adenine dinucleotide phosphate  (cytosol)
   Genes: WP_093881956.1

10. Nitrate reductase (Ubiquinol-8) (periplasm) (NO3R1pp)
   2 H+ [cytosol] + Nitrate [cytosol] + Ubiquinol-8 [cytosol] -> H2O [cytosol] + Nitrite [cytosol] + Ubiquinone-8 [cytosol] + 2 H+ [periplasm]

11. Nitrite Reductase (NADH) (NTRIR2x), EC 1.7.1.4
   5 H+ + 3 Nicotinamide adenine dinucleotide - reduced + Nitrite -> 2 H2O + 3 Nicotinamide adenine dinucleotide + Ammonium  (cytosol)
   Genes: WP_093881750.1

12. Thioredoxin reductase (NADPH) (TRDR), EC 1.8.1.9
   H+ + Nicotinamide adenine dinucleotide phosphate - reduced + Oxidized thioredoxin -> Nicotinamide adenine dinucleotide phosphate + Reduced thioredoxin  (cytosol)
   Genes: WP_093882537.1 or WP_093884436.1 or WP_093884957.1

13. Thiosulfate Dehydrogenase ubiquinone 8  periplasm (TSULDHpp3)
   Ubiquinol-8 [cytosol] + 2 H+ [periplasm] + Thiosulfate [periplasm] -> 2 H+ [cytosol] + Ubiquinone-8 [cytosol] + Hydrogen sulfide [periplasm] + Sulfite [periplasm]